De Novo Triacylglycerol Biosynthesis TG(20:4(8Z,11Z,14Z,17Z)/18:4(6Z,9Z,12Z,15Z)/20:4(8Z,11Z,14Z,17Z)) (PW159788)

Organism: Bos taurus
Category: Metabolic
Propagated by homology from PW026866

Summary
A triglyceride (TG, triacylglycerol, TAG, or triacylglyceride) is an ester derived from glycerol and three fatty acids. Triglycerides are the main constituents of body fat in humans and other animals, as well as vegetable fat. They are also present in the blood to enable the bidirectional transference of adipose fat and blood glucose from the liver, and are a major component of human skin oils. (Wikipedia) De novo biosynthesis of triglycerides is also known as the phosphatidic acid pathway, and it is mainly associated with the liver and adipose tissue. All membrane-localized enzymes are coloured dark green in the image. First, dihydroxyacetone phosphate (or glycerone phosphate) from glycolysis is used by the cytosolic enzyme glycerol-3-phosphate dehydrogenase [NAD(+)] to synthesize sn-glycerol 3-phosphate. Second, the mitochondrial outer membrane enzyme glycerol-3-phosphate acyltransferase esterifies an acyl-group to the sn-1 position of sn-glycerol 3-phosphate to form 1-acyl-sn-glycerol 3-phosphate (lysophosphatidic acid or LPA). The next three steps are localized to the endoplasmic reticulum membrane. The enzyme 1-acyl-sn-glycerol-3-phosphate acyltransferase converts LPA into phosphatidic acid (1,2-diacyl-sn-glycerol 3-phosphate) by esterifying an acyl-group to the sn-2 position of the glycerol backbone. Next, magnesium-dependent phosphatidate phosphatase catalyzes the conversion of phosphatidic acid into diacylglycerol. Last, the enzyme diacylglycerol O-acyltransferase synthesizes triacylglycerol from diacylglycerol and a fatty acyl-CoA.

Reactions among these elements
1. Dihydroxyacetone phosphate + NADH => Glycerol 3-phosphate + NAD; catalysed by Glycerol-3-phosphate dehydrogenase [NAD(+)], cytoplasmic (GPD1)
2. Eicosatetraenoyl-CoA + Glycerol 3-phosphate => Coenzyme A + LysoPA(20:4(8Z,11Z,14Z,17Z)/0:0); catalysed by Glycerol-3-phosphate acyltransferase (GNPAT)
3. LysoPA(20:4(8Z,11Z,14Z,17Z)/0:0) + Stearidonoyl-CoA => Coenzyme A + PA(20:4(8Z,11Z,14Z,17Z)/18:4(6Z,9Z,12Z,15Z)); catalysed by 1-Acyl-sn-glycerol-3-phosphate acyltransferase
4. PA(20:4(8Z,11Z,14Z,17Z)/18:4(6Z,9Z,12Z,15Z)) + Water => DG(20:4(8Z,11Z,14Z,17Z)/18:4(6Z,9Z,12Z,15Z)/0:0) + Phosphate; catalysed by Phosphatidate phosphatase
5. DG(20:4(8Z,11Z,14Z,17Z)/18:4(6Z,9Z,12Z,15Z)/0:0) + Eicosatetraenoyl-CoA => TG(20:4(8Z,11Z,14Z,17Z)/18:4(6Z,9Z,12Z,15Z)/20:4(8Z,11Z,14Z,17Z)) + Coenzyme A; catalysed by Diacylglycerol O-acyltransferase

Proteins
Glycerol-3-phosphate dehydrogenase [NAD(+)], cytoplasmic (GPD1, Q5EA88)

Metabolites
Coenzyme A; DG(20:4(8Z,11Z,14Z,17Z)/18:4(6Z,9Z,12Z,15Z)/0:0); Dihydroxyacetone phosphate; Eicosatetraenoyl-CoA; Glycerol 3-phosphate; Hydrogen Ion; LysoPA(20:4(8Z,11Z,14Z,17Z)/0:0); NAD; NADH; PA(20:4(8Z,11Z,14Z,17Z)/18:4(6Z,9Z,12Z,15Z)); Phosphate; Stearidonoyl-CoA; TG(20:4(8Z,11Z,14Z,17Z)/18:4(6Z,9Z,12Z,15Z)/20:4(8Z,11Z,14Z,17Z)); Water